Organism: Homo sapiens
Category: Metabolic

Description
A triglyceride (TG, triacylglycerol, TAG, or triacylglyceride) is an ester derived from glycerol and three fatty acids. Triglycerides are the main constituents of body fat in humans and other animals, as well as vegetable fat. They are also present in the blood to enable the bidirectional transference of adipose fat and blood glucose from the liver, and are a major component of human skin oils. (Wikipedia) De novo biosynthesis of triglycerides is also known as the phosphatidic acid pathway, and it is mainly associated with the liver and adipose tissue. All membrane-localized enzymes are coloured dark green in the image. First, dihydroxyacetone phosphate (or glycerone phosphate) from glycolysis is used by the cytosolic enzyme glycerol-3-phosphate dehydrogenase [NAD(+)] to synthesize sn-glycerol 3-phosphate. Second, the mitochondrial outer membrane enzyme glycerol-3-phosphate acyltransferase esterifies an acyl-group to the sn-1 position of sn-glycerol 3-phosphate to form 1-acyl-sn-glycerol 3-phosphate (lysophosphatidic acid or LPA). The next three steps are localized to the endoplasmic reticulum membrane. The enzyme 1-acyl-sn-glycerol-3-phosphate acyltransferase converts LPA into phosphatidic acid (1,2-diacyl-sn-glycerol 3-phosphate) by esterifying an acyl-group to the sn-2 position of the glycerol backbone. Next, magnesium-dependent phosphatidate phosphatase catalyzes the conversion of phosphatidic acid into diacylglycerol. Last, the enzyme diacylglycerol O-acyltransferase synthesizes triacylglycerol from diacylglycerol and a fatty acyl-CoA.

Proteins
Glycerol-3-phosphate acyltransferase 1, mitochondrial (GPAM, Q9HCL2); Glycerol-3-phosphate dehydrogenase [NAD(+)], cytoplasmic (GPD1, P21695); 1-acyl-sn-glycerol-3-phosphate acyltransferase alpha (AGPAT1, Q99943); Diacylglycerol O-acyltransferase 1 (DGAT1, O75907); Phosphatidate phosphatase LPIN1 (LPIN1, Q14693)

Metabolites
Anteisoheptadecanoyl-CoA; Coenzyme A; DG(i-24:0/i-16:0/0:0); Dihydroxyacetone phosphate; Glycerol 3-phosphate; Hydrogen Ion; Isohexadecanoyl-CoA; Isotetracosanoyl-CoA; LPA(i-24:0/0:0); NAD; NADH; PA(i-24:0/i-16:0); Phosphate; TG(i-24:0/i-16:0/a-17:0); Water

Reactions and transport
1. NADH + Dihydroxyacetone phosphate + Hydrogen Ion => NAD + Glycerol 3-phosphate; catalyst: Glycerol-3-phosphate dehydrogenase [NAD(+)], cytoplasmic (GPD1)
2. Isotetracosanoyl-CoA + Glycerol 3-phosphate => Coenzyme A + LPA(i-24:0/0:0); catalyst: Glycerol-3-phosphate acyltransferase 1, mitochondrial (GPAM)
3. Isohexadecanoyl-CoA + LPA(i-24:0/0:0) => Coenzyme A + PA(i-24:0/i-16:0); catalyst: 1-acyl-sn-glycerol-3-phosphate acyltransferase alpha (AGPAT1)
4. Water + PA(i-24:0/i-16:0) => DG(i-24:0/i-16:0/0:0) + Phosphate; catalyst: Phosphatidate phosphatase LPIN1 (LPIN1)
5. Anteisoheptadecanoyl-CoA + DG(i-24:0/i-16:0/0:0) => Coenzyme A + TG(i-24:0/i-16:0/a-17:0); catalyst: Diacylglycerol O-acyltransferase 1 (DGAT1)

Linked pathways
Glycolysis via Dihydroxyacetone phosphate

References
PMID 18238778, PMID 21873652, PMID 16214399, PMID 8944226, PMID 24549054, PMID 7772607, PMID 14702039, PMID 17974005

Pathway: De Novo Triacylglycerol Biosynthesis TG(i-24:0/i-16:0/a-17:0) (SMP0043104, PW044008)